# Cardiolipin Biosynthesis CL(20:3(11Z,14Z,17Z)/18:4(6Z,9Z,12Z,15Z)/16:0/16:1(9Z)) (SMP0706985)

Organism: Rattus norvegicus
Category: Metabolite Pathway / Metabolic

## Summary
Cardiolipin (CL) is an important component of the inner mitochondrial membrane where it constitutes about 20% of the total lipid composition. It is essential for the optimal function of numerous enzymes that are involved in mitochondrial energy metabolism (Wikipedia). Cardiolipin biosynthesis occurs mainly in the mitochondria, but there also exists an alternative synthesis route for CDP-diacylglycerol that takes place in the endoplasmic reticulum. This second route may supplement this pathway. All membrane-localized enzymes are coloured dark green in the image. First, dihydroxyacetone phosphate (or glycerone phosphate) from glycolysis is used by the cytosolic enzyme glycerol-3-phosphate dehydrogenase [NAD(+)] to synthesize sn-glycerol 3-phosphate. Second, the mitochondrial outer membrane enzyme glycerol-3-phosphate acyltransferase esterifies an acyl-group to the sn-1 position of sn-glycerol 3-phosphate to form 1-acyl-sn-glycerol 3-phosphate (lysophosphatidic acid or LPA). Third, the enzyme 1-acyl-sn-glycerol-3-phosphate acyltransferase converts LPA into phosphatidic acid (PA or 1,2-diacyl-sn-glycerol 3-phosphate) by esterifying an acyl-group to the sn-2 position of the glycerol backbone. PA is then transferred to the inner mitochondrial membrane to continue cardiolipin synthesis. Fourth, magnesium-dependent phosphatidate cytidylyltransferase catalyzes the conversion of PA into CDP-diacylglycerol. Fifth, CDP-diacylglycerol--glycerol-3-phosphate 3-phosphatidyltransferase synthesizes phosphatidylglycerophosphate (PGP). Sixth, phosphatidylglycerophosphatase and protein-tyrosine phosphatase dephosphorylates PGP to form phosphatidylglycerol (PG). Last, cardiolipin synthase catalyzes the synthesis of cardiolipin by transferring a phosphatidyl group from a second CDP-diacylglycerol to PG. It requires a divalent metal cation cofactor.

## References
PMID 15057822, PMID 22673903, PMID 15489334, PMID 15632090